Cardiolipin Biosynthesis CL(16:0/i-17:0/20:0/21:0) (SMP0208784)

Organism: Homo sapiens
Category: Metabolite Pathway / Metabolic

Description
Cardiolipin (CL) is an important component of the inner mitochondrial membrane where it constitutes about 20% of the total lipid composition. It is essential for the optimal function of numerous enzymes that are involved in mitochondrial energy metabolism (Wikipedia). Cardiolipin biosynthesis occurs mainly in the mitochondria, but there also exists an alternative synthesis route for CDP-diacylglycerol that takes place in the endoplasmic reticulum. This second route may supplement this pathway. All membrane-localized enzymes are coloured dark green in the image. First, dihydroxyacetone phosphate (or glycerone phosphate) from glycolysis is used by the cytosolic enzyme glycerol-3-phosphate dehydrogenase [NAD(+)] to synthesize sn-glycerol 3-phosphate. Second, the mitochondrial outer membrane enzyme glycerol-3-phosphate acyltransferase esterifies an acyl-group to the sn-1 position of sn-glycerol 3-phosphate to form 1-acyl-sn-glycerol 3-phosphate (lysophosphatidic acid or LPA). Third, the enzyme 1-acyl-sn-glycerol-3-phosphate acyltransferase converts LPA into phosphatidic acid (PA or 1,2-diacyl-sn-glycerol 3-phosphate) by esterifying an acyl-group to the sn-2 position of the glycerol backbone. PA is then transferred to the inner mitochondrial membrane to continue cardiolipin synthesis. Fourth, magnesium-dependent phosphatidate cytidylyltransferase catalyzes the conversion of PA into CDP-diacylglycerol. Fifth, CDP-diacylglycerol--glycerol-3-phosphate 3-phosphatidyltransferase synthesizes phosphatidylglycerophosphate (PGP). Sixth, phosphatidylglycerophosphatase and protein-tyrosine phosphatase dephosphorylates PGP to form phosphatidylglycerol (PG). Last, cardiolipin synthase catalyzes the synthesis of cardiolipin by transferring a phosphatidyl group from a second CDP-diacylglycerol to PG. It requires a divalent metal cation cofactor.

References
PMID 16678169, PMID 21173190, PMID 22409430, PMID 16460752, PMID 24549054, PMID 7772607, PMID 14702039, PMID 17974005